Cardiolipin Biosynthesis CL(16:1(9Z)/16:1(9Z)/18:1(11Z)/18:1(11Z)) (SMP0093006, PW094027)

Organism: Rattus norvegicus
Category: Metabolite Pathway / Metabolic

Description:
Cardiolipin (CL) is an important component of the inner mitochondrial membrane where it constitutes about 20% of the total lipid composition. It is essential for the optimal function of numerous enzymes that are involved in mitochondrial energy metabolism (Wikipedia). Cardiolipin biosynthesis occurs mainly in the mitochondria, but there also exists an alternative synthesis route for CDP-diacylglycerol that takes place in the endoplasmic reticulum. This second route may supplement this pathway. All membrane-localized enzymes are coloured dark green in the image. First, dihydroxyacetone phosphate (or glycerone phosphate) from glycolysis is used by the cytosolic enzyme glycerol-3-phosphate dehydrogenase [NAD(+)] to synthesize sn-glycerol 3-phosphate. Second, the mitochondrial outer membrane enzyme glycerol-3-phosphate acyltransferase esterifies an acyl-group to the sn-1 position of sn-glycerol 3-phosphate to form 1-acyl-sn-glycerol 3-phosphate (lysophosphatidic acid or LPA). Third, the enzyme 1-acyl-sn-glycerol-3-phosphate acyltransferase converts LPA into phosphatidic acid (PA or 1,2-diacyl-sn-glycerol 3-phosphate) by esterifying an acyl-group to the sn-2 position of the glycerol backbone. PA is then transferred to the inner mitochondrial membrane to continue cardiolipin synthesis. Fourth, magnesium-dependent phosphatidate cytidylyltransferase catalyzes the conversion of PA into CDP-diacylglycerol. Fifth, CDP-diacylglycerol--glycerol-3-phosphate 3-phosphatidyltransferase synthesizes phosphatidylglycerophosphate (PGP). Sixth, phosphatidylglycerophosphatase and protein-tyrosine phosphatase dephosphorylates PGP to form phosphatidylglycerol (PG). Last, cardiolipin synthase catalyzes the synthesis of cardiolipin by transferring a phosphatidyl group from a second CDP-diacylglycerol to PG. It requires a divalent metal cation cofactor.

Proteins:
Phosphatidate cytidylyltransferase (Cds2, G3V8W2); Phosphatidylglycerophosphatase and protein-tyrosine phosphatase 1 (Ptpmt1, G3V7B6); CDP-diacylglycerol--glycerol-3-phosphate 3-phosphatidyltransferase (Pgs1, D4A5W8); Cardiolipin synthase (CMP-forming) (Crls1, Q5U2V5); Glycerol-3-phosphate dehydrogenase [NAD(+)] (Gpd1l, D3ZAP9); Glycerol-3-phosphate acyltransferase 2, mitochondrial (Gpat2, D3ZI76); 1-acylglycerol-3-phosphate O-acyltransferase 1

Metabolites:
CDP-DG(16:1(9Z)/16:1(9Z)); CDP-DG(18:1(11Z)/18:1(11Z)); CL(16:1(9Z)/16:1(9Z)/18:1(11Z)/18:1(11Z)); Coenzyme A; Cytidine monophosphate; Cytidine triphosphate; Dihydroxyacetone phosphate; Glycerol 3-phosphate; Hydrogen Ion; LPA(16:1(9Z)/0:0); NAD; NADH; PA(16:1(9Z)/16:1(9Z)); PG(16:1(9Z)/16:1(9Z)); PGP(16:1(9Z)/16:1(9Z)); Palmitoleyl-CoA; Phosphate; Pyrophosphate; Water

Reactions:
1. NADH + Dihydroxyacetone phosphate + Hydrogen Ion => NAD + Glycerol 3-phosphate; enzyme: Glycerol-3-phosphate dehydrogenase [NAD(+)], cytoplasmic (Gpd1l)
2. Palmitoleyl-CoA + Glycerol 3-phosphate => Coenzyme A + LPA(16:1(9Z)/0:0); enzyme: Glycerol-3-phosphate acyltransferase 2, mitochondrial (Gpat2)
3. LPA(16:1(9Z)/0:0) + Palmitoleyl-CoA => Coenzyme A + PA(16:1(9Z)/16:1(9Z)); enzyme: 1-acylglycerol-3-phosphate O-acyltransferase 1
4. Transport: PA(16:1(9Z)/16:1(9Z)) [Mitochondrial Outer Membrane] => PA(16:1(9Z)/16:1(9Z)) [Mitochondrial Inner Membrane]
5. Cytidine triphosphate + PA(16:1(9Z)/16:1(9Z)) => CDP-DG(16:1(9Z)/16:1(9Z)) + Pyrophosphate; enzyme: Phosphatidate cytidylyltransferase (Cds2); EC 2.7.7.41
6. CDP-DG(16:1(9Z)/16:1(9Z)) + Glycerol 3-phosphate => Cytidine monophosphate + PGP(16:1(9Z)/16:1(9Z)); enzyme: CDP-diacylglycerol--glycerol-3-phosphate 3-phosphatidyltransferase (Pgs1); EC 2.7.8.5
7. PGP(16:1(9Z)/16:1(9Z)) + Water => PG(16:1(9Z)/16:1(9Z)) + Phosphate; enzyme: Phosphatidylglycerophosphatase and protein-tyrosine phosphatase 1 (Ptpmt1)
8. PG(16:1(9Z)/16:1(9Z)) + CDP-DG(18:1(11Z)/18:1(11Z)) => Cytidine monophosphate + CL(16:1(9Z)/16:1(9Z)/18:1(11Z)/18:1(11Z)); enzyme: Cardiolipin synthase (CMP-forming) (Crls1)

Linked pathways:
Glycolysis via Dihydroxyacetone phosphate

References:
PMID 15057822, PMID 22673903, PMID 15489334, PMID 15632090